transport in an organism or community that the file does not name
Subsystem of Model Exported from COBRA Toolbox (emilpaulitz/PCM), a genome-scale metabolic model of an organism or community that the file does not name. It holds 113 reactions and 9 genes.

1. t_CLT
   gamma-L-Glutamyl-L-cysteine [chloroplast] => gamma-L-Glutamyl-L-cysteine [cytosol]

2. glycolate transporter (t_GA)
   Glycolate [chloroplast] <=> Glycolate [cytosol] + photorespiration exchange constraint [chloroplast]

3. glycerate transporter (t_Gl)
   Glycerate [chloroplast] <=> D-glycerate [cytosol] + photorespiration exchange constraint [chloroplast]

4. t_MEX
   Maltose [chloroplast] => Maltose [cytosol]

5. t_PPT
   Orthophosphate [chloroplast] + Phosphoenolpyruvate [cytosol] <=> Orthophosphate [cytosol] + Phosphoenolpyruvate [chloroplast]

6. t_XPT_E4P
   Orthophosphate [chloroplast] + D-Erythrose 4-phosphate [cytosol] => Orthophosphate [cytosol] + Erythrose 4-phosphate [chloroplast]

7. t_XPT_R5P
   Orthophosphate [chloroplast] + D-Ribulose 5-phosphate [cytosol] => Orthophosphate [cytosol] + Ribulose 5-phosphate [chloroplast]

8. t_XPT_X5P
   Orthophosphate [chloroplast] + D-Xylulose 5-phosphate [cytosol] => Orthophosphate [cytosol] + Xylulose 5-phosphate [chloroplast]

9. t_pGlcT
   Glucose [chloroplast] => Glucose [cytosol]

10. AC diffusion (Tr_AC1)
   Acetate [cytosol] <=> Acetate [chloroplast]

11. Brittle1 protein transporter (Tr_BT11)
   Adenosine 5-monophosphate [chloroplast] => Adenosine 5-monophosphate [cytosol]

12. NAD transporter (Tr_NDT1)
   Adenosine 5-monophosphate [chloroplast] + NAD+ [cytosol] <=> NAD+ [chloroplast] + Adenosine 5-monophosphate [cytosol]

13. Brittle1 protein transporter (Tr_BT12)
   Adenosine 5-diphosphate [chloroplast] => Adenosine 5-diphosphate [cytosol]

14. t_NTT
   Adenosine 5-triphosphate [cytosol] + Adenosine 5-diphosphate [chloroplast] <=> Adenosine 5-triphosphate [chloroplast] + Adenosine 5-diphosphate [cytosol]

15. Brittle1 protein transporter (Tr_BT13)
   Adenosine 5-triphosphate [chloroplast] => Adenosine 5-triphosphate [cytosol]

16. Import Pi (Tr_Pi)
   3 Adenosine 5-triphosphate [cytosol] + 3 H2O, water [cytosol] => 3 Adenosine 5-diphosphate [cytosol] + Orthophosphate [chloroplast] + 2 Orthophosphate [cytosol] + 3 H+, proton [chloroplast]

17. NAD transporter (Tr_NDT2)
   Adenosine 5-diphosphate [chloroplast] + NAD+ [cytosol] <=> NAD+ [chloroplast] + Adenosine 5-diphosphate [cytosol]

18. transport, PC (Tr_H)
   H+, proton [cytosol] <=> H+, proton [chloroplast]

19. Tr_Pyr_H_hc
   H+, proton [cytosol] + Pyruvate [cytosol] <=> Pyruvate [chloroplast] + H+, proton [chloroplast]

20. Tr_Pyr_Mal_hc
   Pyruvate [chloroplast] + Malate [cytosol] <=> Malate [chloroplast] + Pyruvate [cytosol]

21. t_DiT1
   alpha-Ketoglutarate, 2-Oxoglutarate [cytosol] + Malate [chloroplast] => alpha-Ketoglutarate, 2-Oxoglutarate [chloroplast] + Malate [cytosol]

22. t_DiT2
   Glutamate [chloroplast] + Malate [cytosol] => Glutamate [cytosol] + Malate [chloroplast]

23. Glu importer (Tr_Glu2)
   Glutamate [cytosol] => Glutamate [chloroplast]

24. t_DiT1b
   Oxaloacetate [cytosol] + Malate [chloroplast] => Oxaloacetate [chloroplast] + Malate [cytosol]

25. Nucleotide transporter (Tr_NTT)
   Adenosine 5-triphosphate [cytosol] + Adenosine 5-diphosphate [chloroplast] + Orthophosphate [chloroplast] => Adenosine 5-triphosphate [chloroplast] + Adenosine 5-diphosphate [cytosol] + Orthophosphate [cytosol]

26. transport, CAs (Tr_Cas_h)
   N-Carbamoyl-L-aspartate [chloroplast] <=> N-Carbamoyl-L-aspartate [cytosol] + Pyrimidine (precursor) ex-/import pseudo metabolite [chloroplast]

27. transport, Uracil (Tr_Ura)
   H+, proton [cytosol] + Uracil [cytosol] + Pyrimidine (precursor) ex-/import pseudo metabolite [chloroplast] => H+, proton [chloroplast] + Uracil [chloroplast]
   Genes: ATTaz_0_5G12500

28. transport, CMP (Tr_CMPh)
   Cytidine 5-monophosphate [chloroplast] <=> Cytidine 5-monophosphate [cytosol]

29. CO2 diffusion (Tr_CO2h)
   CO2, carbon dioxide [cytosol] <=> CO2, carbon dioxide [chloroplast]

30. transport, Coenzyme-A (Tr_CoA_c1)
   CoA [cytosol] <=> CoA [chloroplast]

31. transport, CTP (Tr_CTPh)
   Cytidine triphosphate [cytosol] <=> Cytidine triphosphate [chloroplast]

32. Fum exporter (Tr_Fum)
   Fumarate [chloroplast] => Fumarate [cytosol]

33. transport, GDP (Tr_GDP)
   Guanosine diphosphate [cytosol] <=> Guanosine diphosphate [chloroplast]

34. G6P exporter (Tr_GPT1)
   Orthophosphate [chloroplast] + beta-D-glucose 6-phosphate [cytosol] => Orthophosphate [cytosol] + beta-D-glucose 6-phosphate [chloroplast]

35. transport, GTP (Tr_GTP)
   Guanosine triphosphate [cytosol] <=> Guanosine triphosphate [chloroplast]

36. H2O diffusion (Tr_H2Oh)
   H2O, water [cytosol] <=> H2O, water [chloroplast]

37. H2S diffusion (Tr_H2S1)
   Hydrosulfide [cytosol] <=> Hydrosulfide [chloroplast]

38. H-Cys exporter (Tr_HCys)
   Homocysteine [chloroplast] => Homocysteine [cytosol]

39. transport, MOB (Tr_MOB_c1)
   3-Methyl-2-oxobutanoate [chloroplast] <=> 3-Methyl-2-oxobutanoate [cytosol]

40. transport, NAR (Tr_NAR)
   Nicotinic acid ribonucleotide [chloroplast] <=> Nicotinic acid ribonucleotide [cytosol]

41. NAD transporter (Tr_NDT3)
   NAD+ [cytosol] <=> NAD+ [chloroplast]

42. NO2 transporter (Tr_NO2)
   Nitrite [cytosol] => Nitrite [chloroplast]

43. O2 diffusion (Tr_O2h)
   O2, oxygen [cytosol] <=> O2, oxygen [chloroplast]

44. Phe exporter (Tr_Phe2)
   Phenylalanine [chloroplast] => Phenylalanine [cytosol]

45. Polyol transporter 5 (Tr_PLT5)
   D-Ribose [cytosol] => D-Ribose [chloroplast]

46. PRPP exporter (Tr_PRPP)
   5-Phosphoribosyl 1-pyrophosphate [chloroplast] => 5-Phosphoribosyl 1-pyrophosphate [cytosol]

47. Ser exporter (Tr_Ser2)
   Serine [chloroplast] => Serine [cytosol]

48. SO4 diffusion (Tr_SO4)
   Sulfate [cytosol] <=> Sulfate [chloroplast]

49. TP/Pi translocator (Tr_TPT2)
   Orthophosphate [cytosol] + Glyceraldehyde 3-phosphate [chloroplast] <=> Orthophosphate [chloroplast] + Glyceraldehyde 3-phosphate [cytosol]

50. TP/Pi translocator (Tr_TPT3)
   Orthophosphate [cytosol] + Dihydroxyacetone phosphate [chloroplast] <=> Orthophosphate [chloroplast] + Dihydroxyacetone phosphate [cytosol]

51. transport, dAD (Tr_DHL_h)
   (R)-N6-dihydrolipoyl-L-lysyl-(protein) [cytosol] <=> (R)-N6-dihydrolipoyl-L-lysyl-(protein) [chloroplast]

52. transport, SA (Tr_SA)
   Shikimate [chloroplast] <=> Shikimate [cytosol]

53. Lys exporter (Tr_Lys2)
   Lysine [chloroplast] => Lysine [cytosol]

54. ABC Acyl Transporter D family member 2, chloroplastic (ABCAT_h1)
   [FA0705] CoA 16:0 [Palmitoyl-CoA] [outerChloroplastEnvelopeMembrane] => [FA0705] CoA 16:0 [Palmitoyl-CoA] [cytosol]
   Genes: ATTaz_0_1G50120

55. ABC Acyl Transporter D family member 2, chloroplastic (ABCAT_h2)
   [FA0705] CoA 18:0 [Stearoyl-CoA] [outerChloroplastEnvelopeMembrane] => [FA0705] CoA 18:0 [Stearoyl-CoA] [cytosol]
   Genes: ATTaz_0_1G50120

56. ABC Acyl Transporter D family member 2, chloroplastic (ABCAT_h3)
   [FA0705] CoA 18:1(9Z) [Oleoyl-CoA] [outerChloroplastEnvelopeMembrane] => [FA0705] CoA 18:1(9Z) [Oleoyl-CoA] [cytosol]
   Genes: ATTaz_0_1G50120

57. protein FATTY ACID EXPORT 1, chloroplastic (FAX1_h1)
   [FA0101] FA 16:0 [chloroplast] => [FA0101] FA 16:0 [outerChloroplastEnvelopeMembrane]
   Genes: ATTaz_0_3G52650

58. protein FATTY ACID EXPORT 1, chloroplastic (FAX1_h2)
   [FA0101] FA 18:0 [chloroplast] => [FA0101] FA 18:0 [outerChloroplastEnvelopeMembrane]
   Genes: ATTaz_0_3G52650

59. Protein FATTY ACID EXPORT 1, chloroplastic (FAX1_h3)
   [FA0101] FA 18:1(9Z) [chloroplast] => [FA0101] FA 18:1(9Z) [outerChloroplastEnvelopeMembrane]
   Genes: ATTaz_0_3G52650

60. transport, PC (Tr_GLE1)
   [GP0101] PC(16:0/18:2(9Z,12Z)) [cytosol] <=> [GP0101] PC(16:0/18:2(9Z,12Z)) [outerChloroplastEnvelopeMembrane]

61. transport, PC (Tr_GLE2)
   [GP0101] PC(18:1(9Z)_18:2(9Z,12Z)) [cytosol] <=> [GP0101] PC(18:1(9Z)_18:2(9Z,12Z)) [outerChloroplastEnvelopeMembrane]

62. transport, PC (Tr_GLE3)
   [GP0101] PC(18:2(9Z,12Z)/18:2(9Z,12Z)) [cytosol] <=> [GP0101] PC(18:2(9Z,12Z)/18:2(9Z,12Z)) [outerChloroplastEnvelopeMembrane]

63. transport, PA (Tr_TGD_1)
   [GP1001] PA(16:0/18:2(9Z,12Z)), eukaryotic [outerChloroplastEnvelopeMembrane] => [GP1001] PA(16:0/18:2(9Z,12Z)), eukaryotic [chloroplastMembrane]
   Genes: ATTaz_0_1G28040 and At1g27695 and ATTaz_0_1G57400 and At3g06960 and ATTaz_0_3G29640

64. transport, PA (Tr_TGD_3)
   [GP1001] PA(18:1(9Z)_18:2(9Z,12Z)) [outerChloroplastEnvelopeMembrane] => [GP1001] PA(18:1(9Z)_18:2(9Z,12Z)) [chloroplastMembrane]
   Genes: ATTaz_0_1G28040 and At1g27695 and ATTaz_0_1G57400 and At3g06960 and ATTaz_0_3G29640

65. transport, PA (Tr_TGD_2)
   [GP1001] PA(18:2(9Z,12Z)/18:2(9Z,12Z)) [outerChloroplastEnvelopeMembrane] => [GP1001] PA(18:2(9Z,12Z)/18:2(9Z,12Z)) [chloroplastMembrane]
   Genes: ATTaz_0_1G28040 and At1g27695 and ATTaz_0_1G57400 and At3g06960 and ATTaz_0_3G29640

66. fatty acid binding proteins (ABCAT_h4)
   [FA0705] CoA 18:2(9Z,12Z) [Linoleoyl-CoA] [chloroplastMembrane] => [FA0705] CoA 18:2(9Z,12Z) [Linoleoyl-CoA] [cytosol]
   Genes: ATTaz_0_1G50120

67. fatty acid binding proteins (ABCAT_h5)
   [FA0705] CoA 18:3(9Z,12Z,15Z) [Linolenoyl-CoA] [chloroplastMembrane] => [FA0705] CoA 18:3(9Z,12Z,15Z) [Linolenoyl-CoA] [cytosol]
   Genes: ATTaz_0_1G50120

68. transport, beta-GG (Tr_beta-GG_c)
   3-beta-D-Galactosyl-sn-glycerol [chloroplast] <=> 3-beta-D-Galactosyl-sn-glycerol [cytosol]

69. transport, OPDA (Tr_OPDA_c1)
   [FA0201] FA 18:4;O [(15Z)-12-Oxophyto-10,15-dienoate] [chloroplastMembrane] <=> [FA0201] FA 18:4;O [(15Z)-12-Oxophyto-10,15-dienoate] [cytosol]

70. transport, tRNA (Tr_tRNA)
   tRNA(Glu) [cytosol] <=> tRNA(Glu) [chloroplast]

71. adomet / adohcy exchange (Tr_aMet_ahCys)
   S-Adenosylmethionine [chloroplast] + Adenosylhomocysteine [cytosol] <=> Adenosylhomocysteine [chloroplast] + S-Adenosylmethionine [cytosol]
   Note: see doi.org/10.1104/pp.106.086975 , doi.org/10.3389/fpls.2021.643403

72. Ammonia transporter (Tr_nh4)
   Ammonia [cytosol] => Ammonia [chloroplast]

73. Xanthoxin transporter, precursor for ABA production (Tr_xanth)
   Xanthoxin [chloroplast] => Xanthoxin [cytosol]
   Note: 10.1073/pnas.2502160122

74. p-ABA transporter, precursor for THF production (Tr_pABA)
   4-Aminobenzoate; p-ABA [chloroplast] => 4-Aminobenzoate; p-ABA [cytosol] + THF biosynthesis ex-/import constraint [chloroplast]
   Note: 10.1111/j.1399-3054.2006.00587.x

75. Tr_THF
   5,6,7,8-Tetrahydrofolate [cytosol] + THF biosynthesis ex-/import constraint [chloroplast] <=> 5,6,7,8-Tetrahydrofolate [chloroplast]
   Note: 10.1111/j.1399-3054.2006.00587.x

76. trans-zeatin riboside transporter, precursor for zeatin/cytokininin production (Tr_tZrib)
   trans-Zeatin riboside [chloroplast] => trans-Zeatin riboside [cytosol]

77. riboflavin transporter (Tr_riboflav)
   Riboflavin [chloroplast] => Riboflavin [cytosol]
   Note: Riboflavin produced in chloroplasts and metabolized in plastid, cytosol, mitochondrion according to Sandoval et al 2008 ( 10.1074/jbc.M803416200 )

78. 2-Oxoglutaramate transporter (Tr_oxgl)
   2-Oxoglutaramate [cytosol] => 2-Oxoglutaramate [chloroplast]

79. 2-Oxosuccinamate transporter (Tr_oxsuc)
   2-Oxosuccinamate [cytosol] => 2-Oxosuccinamate [chloroplast]

80. Transport of Deoxycytidine from rest of the cell (Tr_dCyt)
   Deoxycytidine [cytosol] => Deoxycytidine [chloroplast]
   Note: Cytidine synthesis occurs in the cytosol exclusively, but the reactions downstream are identified in chloroplast

81. Transport of dCMP from rest of the cell (Tr_dCMP)
   dCMP [cytosol] => dCMP [chloroplast]
   Note: Cytidine synthesis occurs in the cytosol exclusively, but the reactions downstream are identified in chloroplast

82. Sucrose transporter (Tr_suc)
   Sucrose [cytosol] => Sucrose [chloroplast]
   Genes: At5g59250

83. 3-Aminopropanal transporter (Tr_3APr)
   3-Aminopropanal [cytosol] => 3-Aminopropanal [chloroplast]
   Note: Uniprot information of subcellular localization of enzymes producing or consuming 3-Aminopropanal

84. Transport of Lactoylglutathione to rest of the cell (Tr_SLG)
   (R)-S-Lactoylglutathione [chloroplast] => (R)-S-Lactoylglutathione [cytosol]
   Note: Evidence for production exists (Q8W593); further pathway unclear; export for metabolism in mitochondria

85. Transport of Methylglyoxal from rest of the cell (Tr_MetGlyox)
   Methylglyoxal [cytosol] => Methylglyoxal [chloroplast]
   Note: There is evidence for de-toxification of Methylglyoxal, so add import

86. Transport of alpha,alpha-Trehalose to rest of the cell (Tr_mycose)
   alpha,alpha-Trehalose [chloroplast] => alpha,alpha-Trehalose [cytosol]

87. Transport of GDP-L-fucose to rest of the cell (Tr_GDPfuc)
   GDP-L-fucose [chloroplast] => GDP-L-fucose [cytosol]
   Note: required for cell wall biosynthesis doi.org/10.1104/pp.103.022368

88. Transport of Octanoic acid to rest of the cell (Tr_octa)
   Octanoic acid [chloroplast] => Octanoic acid [cytosol]
   Note: Evidence for enzymes producing is there, but furhter fate is unclear

89. Transport of Decanoic acid to rest of the cell (Tr_deca)
   Decanoic acid [chloroplast] => Decanoic acid [cytosol]
   Note: Evidence for enzymes producing is there, but furhter fate is unclear

90. Transport of Dodecanoic acid to rest of the cell (Tr_dodeca)
   Dodecanoic acid [chloroplast] => Dodecanoic acid [cytosol]
   Note: Evidence for enzymes producing is there, but furhter fate is unclear

91. Transport of Tetradecanoic acid to rest of the cell (Tr_tetradeca)
   Tetradecanoic acid [chloroplast] => Tetradecanoic acid [cytosol]
   Note: Evidence for enzymes producing is there, but furhter fate is unclear

92. Transport of 9beta-Pimara-7,15-diene to rest of the cell (Tr_pimDiene)
   9beta-Pimara-7,15-diene [chloroplast] => 9beta-Pimara-7,15-diene [cytosol]
   Note: precursor for oryzallexins, but further pathway's sub-cellular localization unknown doi.org/10.1111/j.1365-313x.2010.04408.x

93. Transport of Sandaracopimaradiene to rest of the cell (Tr_sandar)
   (+)-Sandaracopimaradiene [chloroplast] => (+)-Sandaracopimaradiene [cytosol]
   Note: precursor for oryzallexins, but further pathway's sub-cellular localization unknown dx.doi.org/10.1104/pp.111.187518

94. Transport of ent-Isokaurene to rest of the cell (Tr_entIkaur)
   ent-Isokaurene [chloroplast] => ent-Isokaurene [cytosol]
   Note: Diterpene synthesized in chloroplasts, but further pathway's sub-cellular localization unknown 10.1016/j.febslet.2011.09.038

95. Transport of primary fluorescent chlorophyll catabolite to rest of the cell (Tr_chlCat)
   Primary fluorescent chlorophyll catabolite [chloroplast] => Primary fluorescent chlorophyll catabolite [cytosol]

96. Transport of ent-kaurene to rest of the cell (Tr_kaur)
   ent-Kaurene [chloroplast] => ent-Kaurene [cytosol]

97. Transport of alpha-Tocopherol to rest of the cell (Tr_vitE)
   alpha-Tocopherol [chloroplast] => alpha-Tocopherol [cytosol]

98. Transport of Pyridoxal phosphate; vitamin B6 from rest of the cell (Tr_PLP)
   Pyridoxal phosphate [cytosol] => Pyridoxal phosphate [chloroplast]
   Note: Biosynthesis is cytosolic (doi.org/10.1073/pnas.0506228102) but B6 and enzymes interconverting its vitamers have been found in chloroplasts (e.g. doi.org/10.1016/j.plaphy.2010.10.003)

99. Diffusion of selenate (analogously to SO4) (Tr_SeO4)
   Selenate [cytosol] <=> Selenate [chloroplast]

100. Transport of Selenohomocysteine (Tr_SeHcys)
   Selenohomocysteine [chloroplast] => Selenohomocysteine [cytosol]

101. Choline transporter (Tr_choline)
   Choline [cytosol] => Choline [chloroplast]
   Note: 10.1006/MBEN.2000.0158

102. transport of tryptophan (Tr_Trp)
   L-Tryptophan [chloroplast] => Melatonin biosynthesis ex-/import constraint [chloroplast] + L-Tryptophan [cytosol]

103. transport of serotonin (Tr_serotonin)
   Melatonin biosynthesis ex-/import constraint [chloroplast] + Serotonin [cytosol] => Serotonin [chloroplast]

104. transport of 5-methoxytryptamine (Tr_5MT)
   Melatonin biosynthesis ex-/import constraint [chloroplast] + 5-Methoxytryptamine [cytosol] => 5-Methoxytryptamine [chloroplast]

105. transport of N-Acetylserotonin (Tr_NAS)
   N-Acetylserotonin [chloroplast] => Melatonin precursor export pseudo metabolite [chloroplast] + N-Acetylserotonin [cytosol]

106. transport of melatonin (Tr_melatonin)
   Melatonin [chloroplast] => Melatonin precursor export pseudo metabolite [chloroplast] + Melatonin [cytosol]

107. CO diffusion of the chloroplast (Tr_CO)
   CO [chloroplast] => CO [cytosol]
   Note: Unclear fate; let CO be exported

108. Transport of Putrescine to rest of the cell (Tr_putr)
   Putrescine [chloroplast] => Putrescine [cytosol]
   Note: Necessary based on enzymes producing/consuming putrescine

109. Transport of Succinate to rest of the cell (Tr_Succ)
   Succinate [chloroplast] => Succinate [cytosol]
   Note: Fate of succinate in chloroplasts of plants is unknown; export it

110. Transport of myo-Inositol to rest of the cell (Tr_MI)
   myo-Inositol [chloroplast] => myo-Inositol [cytosol]
   Note: Known to be shared in the whole plant doi.org/10.1105/tpc.10.5.753 doi.org/10.1111/j.1365-3040.1996.tb00023.x

111. t TPT DAP (tPT_DAP)
   Orthophosphate [cytosol] + Dihydroxyacetone phosphate [chloroplast] + 3-Phosphoglycerate [cytosol] => Orthophosphate [chloroplast] + Dihydroxyacetone phosphate [cytosol] + 3-Phosphoglycerate [chloroplast]

112. TP/Pi translocator (Tr_TPT1)
   Orthophosphate [cytosol] + 3-Phosphoglycerate [chloroplast] <=> Orthophosphate [chloroplast] + 3-Phosphoglycerate [cytosol]

113. t TPT G3P (tPT_G3P)
   Orthophosphate [cytosol] + Glyceraldehyde 3-phosphate [chloroplast] + 3-Phosphoglycerate [cytosol] => Orthophosphate [chloroplast] + Glyceraldehyde 3-phosphate [cytosol] + 3-Phosphoglycerate [chloroplast]

Genes: ATTaz_0_5G12500, ATTaz_0_1G50120, ATTaz_0_3G52650, ATTaz_0_1G28040, At1g27695, ATTaz_0_1G57400, At3g06960, ATTaz_0_3G29640, At5g59250